lysine degradation in an organism or community that the file does not name
Subsystem of tpj13081 (desmondlun/MOST), a genome-scale metabolic model of an organism or community that the file does not name. It holds 14 reactions.

reaction | equation | compartment | EC | gene rule | PMID
LKRSDH | Lysine + 2-Oxoglutarate (alpha-ketoglutaric acid) + NADPH + H+ → NADP+ + H2O + L-Saccharopine | mitochondrion | - | - | -
LKRSDH1 | L-Saccharopine + NAD+ + H2O ⇌ Glutamate + NADH + H+ + Allysine | mitochondrion | - | - | -
LYS2 | Allysine + NADP+ + H2O → l-2-aminoadipate + NADPH + H+ | mitochondrion | - | - | -
KAT2 | l-2-aminoadipate + 2-Oxoglutarate (alpha-ketoglutaric acid) ⇌ Glutamate + 2-Oxoadipate | mitochondrion | - | - | -
OXOADIP_M: 2-oxoadipate dehydrogenase complex | 2-Oxoadipate + CoA + NAD+ → glutaryl-coa + CO2 + NADH + H+ | mitochondrion | - | - | -
DLST | S-glutaryldihydrolipoamide-E + CoA ⇌ glutaryl-coa + Dihydrolipoamide-E | mitochondrion | - | - | -
GCOADH | glutaryl-coa + FAD → FADH2 + CO2 + trans-But-2-enoyl-CoA | mitochondrion | - | - | -
PAAF_M | trans-But-2-enoyl-CoA + H2O → (s)-3-Hydroxy-butanoyl-CoA | mitochondrion | - | - | -
HADH_M | (s)-3-Hydroxy-butanoyl-CoA + NAD+ ⇌ NADH + H+ + acetoacetyl-CoA | mitochondrion | - | - | -
OGDH | 2-Oxoadipate + Lipoamide-E → CO2 + S-glutaryldihydrolipoamide-E | mitochondrion | - | - | -
LYS | Allysine + NAD+ + H2O → l-2-aminoadipate + NADH + H+ | mitochondrion | - | - | -
PAAF | trans-But-2-enoyl-CoA + H2O → (s)-3-Hydroxy-butanoyl-CoA | cytosol | - | - | -
HADH | (s)-3-Hydroxy-butanoyl-CoA + NAD+ ⇌ NADH + H+ + acetoacetyl-CoA | cytosol | - | - | -
ATOB_1 | acetoacetyl-CoA + CoA → 2 Acetyl CoA | cytosol | - | - | -